filtered-Reactions.tbl (DriesClose/Validation-PaRMMoSaHN): methylerythritol phosphate pathway I
Organism: an organism or community that the file does not name
11 reactions and 7 genes.

1. CTP: 2-C-Methyl-D-erythritol 4-phosphate cytidylyltransferase (rxn03907_c0), EC 2.7.7.60
   CTP + 2-C-methyl-D-erythritol4-phosphate ⇌ PPi + 4--cytidine5-diphospho-2-C-methyl-D-erythritol  (cytosol)
   Genes: NOEMGP_19475

2. ATP:4-(Cytidine 5'-diphospho)-2-C-methyl-D-erythritol 2-phosphotransferase (rxn03908_c0), EC 2.7.1.148
   ATP + 4--cytidine5-diphospho-2-C-methyl-D-erythritol → H+ + ADP + 2-phospho-4--cytidine5-diphospho-2-C-methyl-D-erythritol  (cytosol)
   Genes: NOEMGP_17010

3. 2-Phospho-4-(cytidine 5'-diphospho)-2-C-methyl-D-erythritol CMP-lyase (cyclizing) (rxn03910_c0), EC 4.6.1.12
   2-phospho-4--cytidine5-diphospho-2-C-methyl-D-erythritol → CMP + 2-C-methyl-D-erythritol2-4-cyclodiphosphate  (cytosol)
   Genes: NOEMGP_19475

4. 2C-methyl-D-erythritol 2,4 cyclodiphosphate dehydratase (rxn05293_c0), EC 1.17.7.3
   H+ + NADH + 2-C-methyl-D-erythritol2-4-cyclodiphosphate → H2O + NAD + 1-Hydroxy-2-methyl-2-butenyl 4-diphosphate  (cytosol)
   Genes: NOEMGP_01695

5. isopentenyl-diphosphate:NAD(P)+ oxidoreductase (rxn04113_c0), EC 1.17.7.4, 1.17.1.2
   H+ + NADPH + 1-Hydroxy-2-methyl-2-butenyl 4-diphosphate → H2O + NADP + Isopentenyldiphosphate  (cytosol)
   Genes: NOEMGP_03255 or NOEMGP_03260

6. dimethyallyl diphosphate:NADP+ oxidoreductase (rxn04996_c0), EC 1.17.7.4, 1.17.1.2
   H+ + NADPH + 1-Hydroxy-2-methyl-2-butenyl 4-diphosphate → H2O + NADP + DMAPP  (cytosol)
   Genes: NOEMGP_03255 or NOEMGP_03260

7. 1-hydroxy-2-methyl-2-(E)-butenyl 4-diphosphate reductase (dmpp) (rxn08352_c0), EC 1.17.7.4, 1.17.1.2
   H2O + NAD + DMAPP → H+ + NADH + 1-Hydroxy-2-methyl-2-butenyl 4-diphosphate  (cytosol)
   Genes: NOEMGP_03255 or NOEMGP_03260

8. isopentenyl-diphosphate:NAD+ oxidoreductase (rxn08756_c0), EC 1.17.7.4, 1.17.1.2
   H+ + NADH + 1-Hydroxy-2-methyl-2-butenyl 4-diphosphate → H2O + NAD + Isopentenyldiphosphate  (cytosol)
   Genes: NOEMGP_03255 or NOEMGP_03260

9. (E)-4-hydroxy-3-methylbut-2-enyl-diphosphate synthase (rxn26477_c0), EC 1.17.7.3
   2 H+ + 2-C-methyl-D-erythritol2-4-cyclodiphosphate + 2 Reducedferredoxin → H2O + 1-Hydroxy-2-methyl-2-butenyl 4-diphosphate + 2 Oxidizedferredoxin  (cytosol)
   Genes: NOEMGP_01695

10. 1-Deoxy-D-xylulose-5-phosphate pyruvate-lyase (carboxylating) (rxn03909_c0), EC 2.2.1.7, 4.1.3.37
   Pyruvate + H+ + Glyceraldehyde3-phosphate → CO2 + 1-deoxy-D-xylulose5-phosphate  (cytosol)
   Genes: NOEMGP_07470

11. 1-Deoxy-D-xylulose-5-phosphate isomeroreductase (rxn03958_c0), EC 1.1.1.267
   NADP + 2-C-methyl-D-erythritol4-phosphate ⇌ H+ + NADPH + 1-deoxy-D-xylulose5-phosphate  (cytosol)
   Genes: NOEMGP_01685

Genes: NOEMGP_19475, NOEMGP_17010, NOEMGP_07470, NOEMGP_01685, NOEMGP_03255, NOEMGP_03260, NOEMGP_01695